# Phenylalanine Metabolism (SMP0441228)

Organism: Helicobacter pylori P12
Category: Metabolite Pathway / Metabolic
Propagated by homology from SMP0000938

## Summary
The pathways of the metabolism of phenylalaline begins with the conversion of chorismate to prephenate through a P-protein (chorismate mutase:pheA). Prephenate then interacts with a hydrogen ion through the same previous enzyme resulting in a release of carbon dioxide, water and a phenolpyruvic acid. Three enzymes those enconde by tyrB, aspC and ilvE are involved in catalyzing the third step of these pathways, all three can contribute to the synthesis of phenylalanine: only tyrB and aspC contribute to biosynthesis of tyrosine. Phenolpyruvic acid can also be obtained from a reversivle reaction with ammonia, a reduced acceptor and a D-amino acid dehydrogenase, resulting in a water, an acceptor and a D-phenylalanine, which can be then transported into the periplasmic space by aromatic amino acid exporter. L-phenylalanine also interacts in two reversible reactions, one involved with oxygen through a catalase peroxidase resulting in a carbon dioxide and 2-phenylacetamide. The other reaction involved an interaction with oxygen through a phenylalanine aminotransferase resulting in a oxoglutaric acid and phenylpyruvic acid. L-phenylalanine can be imported into the cytoplasm through an aromatic amino acid:H+ symporter AroP. The compound can also be imported into the periplasmic space through a transporter: L-amino acid efflux transporter.